A KEGG organism pathway
Organism: Francisella orientalis LADL 07-285A (Prokaryotes > Bacteria > other Gammaproteobacteria > Francisella)
Genes are placed on KEGG's reference pathway by orthology. The organism may not use every step.

[Reaction sequence 1]
(1) Pyruvate + Thiamin diphosphate => 2-(alpha-Hydroxyethyl)thiamine diphosphate. Pyruvate + Thiamin diphosphate <=> 2-(alpha-Hydroxyethyl)thiamine diphosphate + CO2 (R00014, EC 1.2.4.1). Catalysed by pyruvate dehydrogenase E1 component: aceE (M973_08695).
(2) 2-(alpha-Hydroxyethyl)thiamine diphosphate + Enzyme N6-(lipoyl)lysine <=> [Dihydrolipoyllysine-residue acetyltransferase] S-acetyldihydrolipoyllysine + Thiamin diphosphate (R03270, EC 1.2.4.1). Catalysed by pyruvate dehydrogenase E1 component: aceE.
(3) [Dihydrolipoyllysine-residue acetyltransferase] S-acetyldihydrolipoyllysine => Acetyl-CoA + Enzyme N6-(dihydrolipoyl)lysine. Acetyl-CoA + Enzyme N6-(dihydrolipoyl)lysine <=> CoA + [Dihydrolipoyllysine-residue acetyltransferase] S-acetyldihydrolipoyllysine (R02569, EC 2.3.1.12). Catalysed by pyruvate dehydrogenase E2 component (dihydrolipoyllysine-residue acetyltransferase): M973_08690.
Alternative to steps 1-3: Pyruvate => Acetyl-CoA. Pyruvate + CoA + NAD+ <=> Acetyl-CoA + CO2 + NADH + H+ (R00209, EC 1.2.1.104). Catalysed by pyruvate dehydrogenase E1 component: aceE; dihydrolipoyl dehydrogenase: M973_08685; pyruvate dehydrogenase E2 component (dihydrolipoyllysine-residue acetyltransferase): M973_08690.
(4) Enzyme N6-(dihydrolipoyl)lysine <=> Enzyme N6-(lipoyl)lysine. Enzyme N6-(dihydrolipoyl)lysine + NAD+ <=> Enzyme N6-(lipoyl)lysine + NADH + H+ (R07618, EC 1.8.1.4). Catalysed by dihydrolipoyl dehydrogenase: M973_08685.

[Reaction sequence 2]
(1) Octanoyl-[acp] => [Lipoyl-carrier protein E2]-N6-octanoyl-L-lysine. Octanoyl-[acp] + Lipoyl-carrier protein E2 <=> [Lipoyl-carrier protein E2]-N6-octanoyl-L-lysine + Acyl-carrier protein (R12427, EC 2.3.1.181). Catalysed by lipoyl(octanoyl) transferase: M973_05700.
(2) [Lipoyl-carrier protein E2]-N6-octanoyl-L-lysine => Enzyme N6-(dihydrolipoyl)lysine. [Lipoyl-carrier protein E2]-N6-octanoyl-L-lysine + [Fe-S] cluster scaffold protein carrying a [4Fe-4S]2+ cluster + 2 S-Adenosyl-L-methionine + 2 Reduced [2Fe-2S] ferredoxin + 8 H+ <=> Enzyme N6-(dihydrolipoyl)lysine + [Fe-S] cluster scaffold protein + 2 Hydrogen sulfide + 4 Fe2+ + 2 L-Methionine + 2 5'-Deoxyadenosine + 2 Oxidized [2Fe-2S] ferredoxin (R12423, EC 2.8.1.8). Catalysed by lipoyl synthase: M973_04450.
(3) From the substrate of step 1: Octanoyl-[acp] => [Glycine cleavage system H]-N6-octanoyl-L-lysine. Octanoyl-[acp] + Glycine cleavage system H <=> [Glycine cleavage system H]-N6-octanoyl-L-lysine + Acyl-carrier protein (R12428, EC 2.3.1.181). Catalysed by lipoyl(octanoyl) transferase: M973_05700.
(4) [Glycine cleavage system H]-N6-octanoyl-L-lysine => Dihydrolipoylprotein. [Glycine cleavage system H]-N6-octanoyl-L-lysine + [Fe-S] cluster scaffold protein carrying a [4Fe-4S]2+ cluster + 2 S-Adenosyl-L-methionine + 2 Reduced [2Fe-2S] ferredoxin + 8 H+ <=> Dihydrolipoylprotein + [Fe-S] cluster scaffold protein + 2 Hydrogen sulfide + 4 Fe2+ + 2 L-Methionine + 2 5'-Deoxyadenosine + 2 Oxidized [2Fe-2S] ferredoxin (R12424, EC 2.8.1.8). Catalysed by lipoyl synthase: M973_04450.

[Reaction sequence 3]
(1) Glycine + Lipoylprotein <=> [Protein]-S8-aminomethyldihydrolipoyllysine + CO2 (R03425, EC 1.4.4.2). Catalysed by glycine cleavage system P protein (glycine dehydrogenase) subunit 1: M973_02970; glycine cleavage system P protein (glycine dehydrogenase) subunit 2: M973_02975.
(2) [Protein]-S8-aminomethyldihydrolipoyllysine + Tetrahydrofolate <=> Dihydrolipoylprotein + 5,10-Methylenetetrahydrofolate + Ammonia (R04125, EC 2.1.2.10). Catalysed by glycine cleavage system T protein (aminomethyltransferase): gcvT (M973_02960).
(3) Dihydrolipoylprotein <=> Lipoylprotein. Dihydrolipoylprotein + NAD+ <=> Lipoylprotein + NADH + H+ (R03815, EC 1.8.1.4). Catalysed by dihydrolipoyl dehydrogenase: M973_08685.
(4) From the substrate of step 2: Glycine + Tetrahydrofolate => Ammonia + 5,10-Methylenetetrahydrofolate. Glycine + Tetrahydrofolate + NAD+ <=> 5,10-Methylenetetrahydrofolate + Ammonia + CO2 + NADH + H+ (R01221, EC 1.4.1.27). Catalysed by glycine cleavage system P protein (glycine dehydrogenase) subunit 1: M973_02970; glycine cleavage system P protein (glycine dehydrogenase) subunit 2: M973_02975; dihydrolipoyl dehydrogenase: M973_08685; glycine cleavage system T protein (aminomethyltransferase): gcvT; glycine cleavage system H protein: M973_02965, M973_06845.

[Further reactions]
2-Oxoglutarate + Thiamin diphosphate => 3-Carboxy-1-hydroxypropyl-ThPP. 2-Oxoglutarate + Thiamin diphosphate <=> 3-Carboxy-1-hydroxypropyl-ThPP + CO2 (R00621, EC 1.2.4.2). Catalysed by 2-oxoglutarate dehydrogenase E1 component: M973_09565.
3-Carboxy-1-hydroxypropyl-ThPP + Enzyme N6-(lipoyl)lysine <=> [Dihydrolipoyllysine-residue succinyltransferase] S-succinyldihydrolipoyllysine + Thiamin diphosphate (R03316, EC 1.2.4.2). Catalysed by 2-oxoglutarate dehydrogenase E1 component: M973_09565.
[Dihydrolipoyllysine-residue succinyltransferase] S-glutaryldihydrolipoyllysine => Enzyme N6-(dihydrolipoyl)lysine + Glutaryl-CoA. Glutaryl-CoA + Enzyme N6-(dihydrolipoyl)lysine <=> CoA + [Dihydrolipoyllysine-residue succinyltransferase] S-glutaryldihydrolipoyllysine (R02571, EC 2.3.1.61). Catalysed by 2-oxoglutarate dehydrogenase E2 component (dihydrolipoamide succinyltransferase): M973_09560.
[Dihydrolipoyllysine-residue succinyltransferase] S-succinyldihydrolipoyllysine => Succinyl-CoA + Enzyme N6-(dihydrolipoyl)lysine. Succinyl-CoA + Enzyme N6-(dihydrolipoyl)lysine <=> CoA + [Dihydrolipoyllysine-residue succinyltransferase] S-succinyldihydrolipoyllysine (R02570, EC 2.3.1.61). Catalysed by 2-oxoglutarate dehydrogenase E2 component (dihydrolipoamide succinyltransferase): M973_09560.
(R)-Lipoate => Lipoyl-AMP. ATP + (R)-Lipoate <=> Diphosphate + Lipoyl-AMP (R07770, EC 6.3.1.20). Catalysed by lipoate---protein ligase: M973_04630.
Octanoic acid => [Lipoyl-carrier protein E2]-N6-octanoyl-L-lysine. ATP + Octanoic acid + Lipoyl-carrier protein E2 <=> [Lipoyl-carrier protein E2]-N6-octanoyl-L-lysine + AMP + Diphosphate (R12429, EC 6.3.1.20). Catalysed by lipoate---protein ligase: M973_04630.
(R)-Lipoate => Lipoylprotein. ATP + (R)-Lipoate + Glycine cleavage system H <=> Lipoylprotein + AMP + Diphosphate (R12433, EC 6.3.1.20). Catalysed by lipoate---protein ligase: M973_04630.
Dihydrolipoate => Dihydrolipoyl-AMP. ATP + Dihydrolipoate <=> Dihydrolipoyl-AMP + Diphosphate (R12434). Catalysed by lipoate---protein ligase: M973_04630.
(R)-Lipoate => Enzyme N6-(lipoyl)lysine. ATP + (R)-Lipoate + Lipoyl-carrier protein E2 <=> Enzyme N6-(lipoyl)lysine + AMP + Diphosphate (R12449, EC 6.3.1.20). Catalysed by lipoate---protein ligase: M973_04630.

The pathway described above: Lipoic acid metabolism - Francisella orientalis LADL 07-285A
KEGG pathway fnl00785
Class: Metabolism > Metabolism of cofactors and vitamins

[Modules complete in this genome]
Glycine cleavage system (M00621)
Pyruvate oxidation, pyruvate => acetyl-CoA (M00307)
Lipoic acid biosynthesis, plants and bacteria, octanoyl-ACP => dihydrolipoyl-E2/H (M00881)
